A KEGG organism pathway
Organism: Chlamydia trachomatis RC-J/953 (Prokaryotes > Bacteria > Chlamydiota > Chlamydia)
Projected from a reference pathway through KEGG orthologs, so not all of it need apply to this organism.

Reactions:
  Acetyl-CoA => Malonyl-CoA. ATP + Acetyl-CoA + HCO3- <=> ADP + Orthophosphate + Malonyl-CoA (R00742, EC 6.4.1.2). Catalysed by acetyl-CoA carboxylase, biotin carboxylase subunit: CTRC953_00645; acetyl-CoA carboxylase carboxyl transferase subunit alpha: CTRC953_01360; acetyl-CoA carboxylase carboxyl transferase subunit beta: CTRC953_01505; acetyl-CoA carboxylase biotin carboxyl carrier protein: CTRC953_00640.
  Succinate <=> Fumarate. Quinone + Succinate <=> Hydroquinone + Fumarate (R02164, EC 1.3.5.1). Catalysed by succinate dehydrogenase flavoprotein subunit: sdhA (CTRC953_03105); succinate dehydrogenase iron-sulfur subunit: sdhB (CTRC953_03100); succinate dehydrogenase cytochrome b subunit: CTRC953_03110.
  Oxaloacetate => (S)-Malate. (S)-Malate + NAD+ <=> Oxaloacetate + NADH + H+ (R00342, EC 1.1.1.37). Catalysed by malate dehydrogenase: CTRC953_01950.
  Succinate => Succinyl-CoA. ATP + Succinate + CoA <=> ADP + Orthophosphate + Succinyl-CoA (R00405, EC 6.2.1.5). Catalysed by succinyl-CoA synthetase alpha subunit: CTRC953_04365; succinyl-CoA synthetase beta subunit: sucC (CTRC953_04360).
  10-Formyltetrahydrofolate => 5,10-Methenyltetrahydrofolate. 5,10-Methenyltetrahydrofolate + H2O <=> 10-Formyltetrahydrofolate + H+ (R01655, EC 3.5.4.9). Catalysed by methylenetetrahydrofolate dehydrogenase (NADP+) / methenyltetrahydrofolate cyclohydrolase: CTRC953_00415.
  5,10-Methenyltetrahydrofolate => 5,10-Methylenetetrahydrofolate. 5,10-Methylenetetrahydrofolate + NADP+ <=> 5,10-Methenyltetrahydrofolate + NADPH (R01220, EC 1.5.1.5). Catalysed by methylenetetrahydrofolate dehydrogenase (NADP+) / methenyltetrahydrofolate cyclohydrolase: CTRC953_00415.

Name of this pathway: Carbon fixation pathways in prokaryotes - Chlamydia trachomatis RC-J/953
KEGG pathway cthj00720
Class: Metabolism > Energy metabolism
